bin4.mdl (vicru93/Community-scale-metabolic-modelling-in-AD): Glyoxylate and dicarboxylate metabolism
Organism: an organism or community that the file does not name
3 reactions and 4 genes.
The model file names no subsystems; reactions are grouped by the subsystem or pathway that their identifiers have in BiGG, VMH, KEGG or MetaCyc, so a group may be only a fragment of its pathway.

reaction | equation | compartment | EC | gene rule | PMID
(R,R)-tartrate hydro-lyase (oxaloacetate-forming) | Tartrate -> H2O + Oxaloacetate | cytosol | 4.2.1.32 | bin4_IDBA_re-assembly_contigs.fa_assembly.RAST.CDS.1168 | -
4-hydroxy-2-oxoglutarate glyoxylate-lyase (pyruvate-forming) | 4-Hydroxy-2-oxoglutarate <-> Pyruvate + Glyoxalate | cytosol | 4.1.3.16, 4.1.3.42 | bin4_IDBA_re-assembly_contigs.fa_assembly.RAST.CDS.1018 | -
2-Phosphoglycolate phosphohydrolase | H2O + 2-Phosphoglycolate -> Phosphate + Glycolate | cytosol | 3.1.3.18 | bin4_IDBA_re-assembly_contigs.fa_assembly.RAST.CDS.788_mRNA and bin4_IDBA_re-assembly_contigs.fa_assembly.RAST.CDS.788 | -